One subsystem of AGORA2 Klebsiella pneumoniae NTUH K2044, a genome-scale metabolic model of Klebsiella pneumoniae NTUH K2044, version 2.01: 5 reactions and 4 genes.
Reactions are grouped by the subsystem they have in other AGORA2 strains.

- 4-Hydroxymethylsalicylate + 2 proton + Nicotinamide adenine dinucleotide - reduced + O2 → 4-Hydroxymethylcatechol + Carbon dioxide + Water + Nicotinamide adenine dinucleotide in the cytoplasm. salicylate,NADH:oxygen oxidoreductase (EC 1.14.13.1), encoded by KP1_RS19720 or KP1_RS12630.
- 2 proton + m-Cresotic acid + Nicotinamide adenine dinucleotide - reduced + O2 → 4-Methylcatechol + Carbon dioxide + Water + Nicotinamide adenine dinucleotide in the cytoplasm. salicylate,NADH:oxygen oxidoreductase (EC 1.14.13.1), encoded by KP1_RS19720 or KP1_RS12630.
- 2-Methylnaphthalene + Fumarate → Naphthyl-2-methyl-succinic acid in the cytoplasm. Spore photoproduct lyase (EC 4.1.99.-), encoded by WP_004185664.1.
- Naphthyl-2-methyl-succinic acid + Succinyl-CoA ⇌ Naphthyl-2-methyl-succinyl-CoA + Succinate in the cytoplasm. Acetyl-CoA:acetoacetyl-CoA transferase, alpha subunit (EC 2.8.3.8) (EC 2.8.3.-), encoded by KP1_RS12805 and KP1_RS12805.
- 3-Methylsalicylate + 2 proton + Nicotinamide adenine dinucleotide - reduced + O2 → 3-Methylcatechol + Carbon dioxide + Water + Nicotinamide adenine dinucleotide in the cytoplasm. salicylate,NADH:oxygen oxidoreductase (EC 1.14.13.1), encoded by KP1_RS19720 or KP1_RS12630.

Subsystem: Naphthalene degradation